Cellular response to anaerobic conditions in Saccharomyces cerevisiae S288C
Subsystem of Model Exported from COBRA Toolbox (hongzhonglu/yeast_GEM_multi_omics_analysis), a genome-scale metabolic model of Saccharomyces cerevisiae S288C. It holds 3 reactions and 2 genes.

reaction | equation | compartment | EC | gene rule | PMID
soluble fumarate reductase | FADH2 + fumarate <=> FAD + H+ + succinate | cytoplasm | - | FRD1 [YEL047C] | -
fumarate reductase (FMN) | FMNH2 + fumarate <=> FMN + H+ + succinate | cytoplasm | - | FRD1 [YEL047C] | -
succinate:NAD+ oxidoreductase | fumarate + H+ + NADH => NAD + succinate | cytoplasm | - | OSM1 [YJR051W] | -

Genes: FRD1, OSM1